Thiamine metabolism - Alteromonas macleodii ATCC 27126
KEGG pathway amac00730
Organism: Alteromonas macleodii ATCC 27126 (Prokaryotes > Bacteria > other Gammaproteobacteria > Alteromonas)
Projected from a reference pathway through KEGG orthologs, so not all of it need apply to this organism.
Class: Metabolism > Metabolism of cofactors and vitamins

[Thiamine biosynthesis, prokaryotes, AIR (+ DXP/tyrosine) => TMP/TPP (module M00127, partly present)]
Step 1: Sulfur-carrier protein => Adenylyl-[sulfur-carrier protein]. Sulfur-carrier protein + ATP <=> Adenylyl-[sulfur-carrier protein] + Diphosphate (R07459, EC 2.7.7.73). Catalysed by sulfur carrier protein ThiS adenylyltransferase: MASE_00460.
Step 2: Adenylyl-[sulfur-carrier protein] => Thiocarboxy-[sulfur-carrier protein]. Reaction R07461. No gene is listed for this step.
Step 3: New starting compound: L-Tyrosine => Iminoglycine. L-Tyrosine + S-Adenosyl-L-methionine + Reduced acceptor <=> Iminoglycine + 4-Cresol + 5'-Deoxyadenosine + L-Methionine + Acceptor (R10246, EC 4.1.99.19). Catalysed by 2-iminoacetate synthase: thiH (MASE_00445).
Step 4: 1-Deoxy-D-xylulose 5-phosphate + Iminoglycine + Thiocarboxy-[sulfur-carrier protein] => 2-[(2R,5Z)-2-Carboxy-4-methylthiazol-5(2H)-ylidene]ethyl phosphate. 1-Deoxy-D-xylulose 5-phosphate + Iminoglycine + Thiocarboxy-[sulfur-carrier protein] <=> 2-[(2R,5Z)-2-Carboxy-4-methylthiazol-5(2H)-ylidene]ethyl phosphate + Sulfur-carrier protein + 2 H2O (R10247, EC 2.8.1.10). Catalysed by thiazole synthase: thiG (MASE_00450).
Step 5: 2-[(2R,5Z)-2-Carboxy-4-methylthiazol-5(2H)-ylidene]ethyl phosphate => 2-(2-Carboxy-4-methylthiazol-5-yl)ethyl phosphate. Reaction R09977. No gene is listed for this step.
Step 6: New starting compound: Aminoimidazole ribotide => 4-Amino-2-methyl-5-(phosphooxymethyl)pyrimidine. Aminoimidazole ribotide + S-Adenosyl-L-methionine <=> 4-Amino-2-methyl-5-(phosphooxymethyl)pyrimidine + 5'-Deoxyadenosine + L-Methionine + Formate + CO (R03472, EC 4.1.99.17). Catalysed by phosphomethylpyrimidine synthase: MASE_00470.
Step 7: 4-Amino-2-methyl-5-(phosphooxymethyl)pyrimidine => 4-Amino-5-hydroxymethyl-2-methylpyrimidine diphosphate. ATP + 4-Amino-2-methyl-5-(phosphooxymethyl)pyrimidine <=> ADP + 4-Amino-5-hydroxymethyl-2-methylpyrimidine diphosphate (R04509, EC 2.7.4.7). Catalysed by hydroxymethylpyrimidine kinase / phosphomethylpyrimidine kinase / thiamine-phosphate diphosphorylase: MASE_00465.
Step 8: 4-Amino-5-hydroxymethyl-2-methylpyrimidine diphosphate + 2-(2-Carboxy-4-methylthiazol-5-yl)ethyl phosphate => Thiamin monophosphate. 4-Amino-5-hydroxymethyl-2-methylpyrimidine diphosphate + 2-(2-Carboxy-4-methylthiazol-5-yl)ethyl phosphate <=> Thiamin monophosphate + Diphosphate + CO2 (R10712, EC 2.5.1.3). Catalysed by hydroxymethylpyrimidine kinase / phosphomethylpyrimidine kinase / thiamine-phosphate diphosphorylase: MASE_00465.
Step 9: Thiamin monophosphate => Thiamin diphosphate. ATP + Thiamin monophosphate <=> ADP + Thiamin diphosphate (R00617, EC 2.7.4.16). Catalysed by thiamine-monophosphate kinase: MASE_12400.

[Thiamine salvage pathway, HMP/HET => TMP (module M00899, partly present)]
Step 1: 5-(2-Hydroxyethyl)-4-methylthiazole => 4-Methyl-5-(2-phosphooxyethyl)thiazole. Reaction R04448. No gene is listed for this step.
Step 2: New starting compound: 4-Amino-5-hydroxymethyl-2-methylpyrimidine => 4-Amino-2-methyl-5-(phosphooxymethyl)pyrimidine. ATP + 4-Amino-5-hydroxymethyl-2-methylpyrimidine <=> ADP + 4-Amino-2-methyl-5-(phosphooxymethyl)pyrimidine (R03471, EC 2.7.1.49). Catalysed by hydroxymethylpyrimidine kinase / phosphomethylpyrimidine kinase / thiamine-phosphate diphosphorylase: MASE_00465.
Step 3: 4-Amino-2-methyl-5-(phosphooxymethyl)pyrimidine => 4-Amino-5-hydroxymethyl-2-methylpyrimidine diphosphate. Reaction R04509 (MASE_00465), as in step 7 of module M00127.
Step 4: 4-Amino-5-hydroxymethyl-2-methylpyrimidine diphosphate + 4-Methyl-5-(2-phosphooxyethyl)thiazole => Thiamin monophosphate. 4-Amino-5-hydroxymethyl-2-methylpyrimidine diphosphate + 4-Methyl-5-(2-phosphooxyethyl)thiazole <=> Diphosphate + Thiamin monophosphate (R03223, EC 2.5.1.3). Catalysed by hydroxymethylpyrimidine kinase / phosphomethylpyrimidine kinase / thiamine-phosphate diphosphorylase: MASE_00465.

[Further reactions]
Thiamin monophosphate => Thiamine. Thiamin monophosphate + H2O <=> Thiamine + Orthophosphate (R02135, EC 3.1.3.1, 3.1.3.100). Catalysed by alkaline phosphatase: MASE_13030; ribosome biogenesis GTPase / thiamine phosphate phosphatase: MASE_01940.
Thiamin diphosphate => Thiamin monophosphate. Thiamin diphosphate + H2O <=> Thiamin monophosphate + Orthophosphate (R00615, EC 3.6.1.-). Catalysed by ribosome biogenesis GTPase / thiamine phosphate phosphatase: MASE_01940.
Thiamin diphosphate => Thiamin triphosphate. Thiamin diphosphate + ADP <=> Thiamin triphosphate + AMP (R11319, EC 2.7.4.3). Catalysed by adenylate kinase: MASE_12175.
[Enzyme]-cysteine + L-Cysteine => [Enzyme]-S-sulfanylcysteine. [Enzyme]-cysteine + L-Cysteine <=> [Enzyme]-S-sulfanylcysteine + L-Alanine (R07460, EC 2.8.1.7). Catalysed by cysteine desulfurase: MASE_12890.
